Metabolic pathways - Listeria monocytogenes J1-220 (serotype 4b) (part 6 of 6)
KEGG pathway lmoz01100
Organism: Listeria monocytogenes J1-220 (serotype 4b) (Prokaryotes > Bacteria > Bacilli > Listeria)
Derived from the reference map by orthology, which does not show that the pathway is active here.
Only part of this genome's gene assignments is listed here.

## Further reactions
Propanoate <=> Propanoyl phosphate. ATP + Propanoate <=> ADP + Propanoyl phosphate (R01353, EC 2.7.2.1). Catalysed by acetate kinase: LM1816_08268, LM1816_12732.
D-Tagatose 6-phosphate <=> D-Tagatose 1,6-bisphosphate. D-Tagatose 6-phosphate + ATP <=> D-Tagatose 1,6-bisphosphate + ADP (R03236, EC 2.7.1.11). Catalysed by 6-phosphofructokinase 1: LM1816_12682.
D-Tagatose 1,6-bisphosphate <=> D-Glyceraldehyde 3-phosphate. D-Tagatose 1,6-bisphosphate <=> Glycerone phosphate + D-Glyceraldehyde 3-phosphate (R01069, EC 4.1.2.40). Catalysed by tagatose 1,6-diphosphate aldolase: LM1816_10967.
D-Tagatose 6-phosphate <=> D-Tagatose 1,6-bisphosphate. CTP + D-Tagatose 6-phosphate <=> CDP + D-Tagatose 1,6-bisphosphate (R03237, EC 2.7.1.11). Catalysed by 6-phosphofructokinase 1: LM1816_12682.
D-Tagatose 6-phosphate <=> D-Tagatose 1,6-bisphosphate. UTP + D-Tagatose 6-phosphate <=> UDP + D-Tagatose 1,6-bisphosphate (R03238, EC 2.7.1.11). Catalysed by 6-phosphofructokinase 1: LM1816_12682.
D-Tagatose 6-phosphate <=> D-Tagatose 1,6-bisphosphate. ITP + D-Tagatose 6-phosphate <=> IDP + D-Tagatose 1,6-bisphosphate (R03239, EC 2.7.1.11). Catalysed by 6-phosphofructokinase 1: LM1816_12682.
myo-Inositol 4-phosphate <=> myo-Inositol. myo-Inositol 4-phosphate + H2O <=> myo-Inositol + Orthophosphate (R01186, EC 3.1.3.25). Catalysed by myo-inositol-1(or 4)-monophosphatase: LM1816_12582.
Glycerone <=> Glycerone phosphate. Phosphoenolpyruvate + Glycerone <=> Pyruvate + Glycerone phosphate (R01012, EC 2.7.1.121). Catalysed by phosphoenolpyruvate---glycerone phosphotransferase subunit DhaK: LM1816_05583, dhaK (LM1816_16845); phosphoenolpyruvate---glycerone phosphotransferase subunit DhaL: dhaL (LM1816_02537), dhaL (LM1816_05578); phosphoenolpyruvate---glycerone phosphotransferase subunit DhaM: dhaM (LM1816_02542), dhaM (LM1816_05598).
Glycerone <=> Glycerol. Glycerol + NAD+ <=> Glycerone + NADH + H+ (R01034, EC 1.1.1.6). Catalysed by glycerol dehydrogenase: LM1816_16530.
Agmatine <=> N-Carbamoylputrescine. Agmatine + H2O <=> N-Carbamoylputrescine + Ammonia (R01416, EC 3.5.3.12). Catalysed by agmatine deiminase: aguA (LM1816_03707), aguA (LM1816_19820).
Putrescine <=> N-Acetylputrescine. Acetyl-CoA + Putrescine <=> CoA + N-Acetylputrescine (R01154, EC 2.3.1.57). Catalysed by diamine N-acetyltransferase: speG (LM1816_03467), LM1816_13815.
3,4-Dihydroxymandelaldehyde <=> 3,4-Dihydroxyphenylethyleneglycol. 3,4-Dihydroxyphenylethyleneglycol + NAD+ <=> 3,4-Dihydroxymandelaldehyde + NADH + H+ (R04880, EC 1.1.1.1). Catalysed by acetaldehyde dehydrogenase / alcohol dehydrogenase: adhE.
Creatinine <=> Creatine. Creatinine + H2O <=> Creatine (R01884, EC 3.5.2.10). Catalysed by creatinine amidohydrolase: LM1816_16890.
3'-Phosphoadenylyl sulfate <=> Adenylyl sulfate. 3'-Phosphoadenylyl sulfate + H2O <=> Adenylyl sulfate + Orthophosphate (R00508, EC 3.1.3.7). Catalysed by bifunctional oligoribonuclease and PAP phosphatase NrnA: LM1816_12702.
Galactitol <=> Galactitol 1-phosphate. Galactitol + Protein N(pi)-phospho-L-histidine <=> Galactitol 1-phosphate + Protein histidine (R05570, EC 2.7.1.200). Catalysed by galactitol PTS system EIIA component: LM1816_02357, LM1816_07558, LM1816_10782; galactitol PTS system EIIB component: LM1816_02352, LM1816_07553, LM1816_10802; galactitol PTS system EIIC component: LM1816_02347, LM1816_07548, LM1816_10807.
sn-Glycerol 3-phosphate <=> Glycerone phosphate. sn-Glycerol 3-phosphate + NAD+ <=> Glycerone phosphate + NADH + H+ (R00842, EC 1.1.1.94). Catalysed by glycerol-3-phosphate dehydrogenase (NAD(P)+): LM1816_17450.
sn-Glycerol 3-phosphate <=> Glycerone phosphate. sn-Glycerol 3-phosphate + NADP+ <=> Glycerone phosphate + NADPH + H+ (R00844, EC 1.1.1.94). Catalysed by glycerol-3-phosphate dehydrogenase (NAD(P)+): LM1816_17450.
sn-Glycerol 3-phosphate <=> Glycerol. ATP + Glycerol <=> ADP + sn-Glycerol 3-phosphate (R00847, EC 2.7.1.30). Catalysed by glycerol kinase: glpK (LM1816_06610), LM1816_18605.
sn-Glycerol 3-phosphate <=> Glycerone phosphate. sn-Glycerol 3-phosphate + FAD <=> Glycerone phosphate + FADH2 (R00848, EC 1.1.5.3). Catalysed by glycerol-3-phosphate dehydrogenase: LM1816_15122.
sn-Glycerol 3-phosphate <=> 1-Acyl-sn-glycerol 3-phosphate. Acyl phosphate + sn-Glycerol 3-phosphate <=> 1-Acyl-sn-glycerol 3-phosphate + Orthophosphate (R12241, EC 2.3.1.275). Catalysed by acyl phosphate:glycerol-3-phosphate acyltransferase: plsY (LM1816_15077).
1,2-Diacyl-sn-glycerol <=> Phosphatidate. ATP + 1,2-Diacyl-sn-glycerol <=> ADP + Phosphatidate (R02240, EC 2.7.1.107). Catalysed by diacylglycerol kinase (ATP): LM1816_07357.
Diglucosyldiacylglycerol <=> Glycerophosphoglycoglycerolipid. Phosphatidylglycerol + Diglucosyldiacylglycerol <=> 1,2-Diacyl-sn-glycerol + Glycerophosphoglycoglycerolipid (R05081, EC 2.7.8.20). Catalysed by lipoteichoic acid synthase: LM1816_12972.
1,2-Diacyl-sn-glycerol <=> 1,2-Diacyl-3-alpha-D-glucosyl-sn-glycerol. UDP-glucose + 1,2-Diacyl-sn-glycerol <=> UDP + 1,2-Diacyl-3-alpha-D-glucosyl-sn-glycerol (R10850, EC 2.4.1.337). Catalysed by 1,2-diacylglycerol 3-alpha-glucosyltransferase: LM1816_16945.
alpha-Kojibiosyldiacylglycerol <=> Glycerophosphoglycoglycerolipid. Phosphatidylglycerol + alpha-Kojibiosyldiacylglycerol <=> 1,2-Diacyl-sn-glycerol + Glycerophosphoglycoglycerolipid (R10849, EC 2.7.8.20). Catalysed by lipoteichoic acid synthase: LM1816_12972.
N-Acetyl-D-glucosamine 6-phosphate <=> D-Glucosamine 6-phosphate. N-Acetyl-D-glucosamine 6-phosphate + H2O <=> D-Glucosamine 6-phosphate + Acetate (R02059, EC 3.5.1.25). Catalysed by N-acetylglucosamine-6-phosphate deacetylase: nagA (LM1816_13122), nagA (LM1816_17330).
N-Acetyl-D-glucosamine 6-phosphate <=> N-Acetyl-D-mannosamine 6-phosphate (R02087, EC 5.1.3.9). Catalysed by N-acylglucosamine-6-phosphate 2-epimerase: LM1816_03127.
N-Acetyl-D-glucosamine 6-phosphate <=> N-Acetylmuramic acid 6-phosphate. (R)-Lactate + N-Acetyl-D-glucosamine 6-phosphate <=> N-Acetylmuramic acid 6-phosphate + H2O (R08555, EC 4.2.1.126). Catalysed by N-acetylmuramic acid 6-phosphate etherase: murQ (LM1816_09687).
Taurocholate <=> Cholic acid. Taurocholate + H2O <=> Cholic acid + Taurine (R02797, EC 3.5.1.24). Catalysed by choloylglycine hydrolase: LM1816_13317.
Glycocholate <=> Cholic acid. Glycocholate + H2O <=> Cholic acid + Glycine (R05835, EC 3.5.1.24). Catalysed by choloylglycine hydrolase: LM1816_13317.
Ethanolamine <=> Acetaldehyde. Ethanolamine <=> Acetaldehyde + Ammonia (R00749, EC 4.3.1.7). Catalysed by ethanolamine ammonia-lyase large subunit: eutB (LM1816_08303); ethanolamine ammonia-lyase small subunit: eutC (LM1816_08308); ethanolamine utilization protein EutA: eutA (LM1816_08298).
CDP-diacylglycerol <=> Phosphatidylglycerophosphate. CDP-diacylglycerol + sn-Glycerol 3-phosphate <=> CMP + Phosphatidylglycerophosphate (R01801, EC 2.7.8.5). Catalysed by CDP-diacylglycerol---glycerol-3-phosphate 3-phosphatidyltransferase: pgsA (LM1816_04823).
Cardiolipin <=> Phosphatidylglycerol. 2 Phosphatidylglycerol <=> Cardiolipin + Glycerol (R07390, EC 2.7.8.-). Catalysed by cardiolipin synthase A/B: cls (LM1816_03462), cls (LM1816_15637).
D-Glucose 6-phosphate <=> D-Glucose. ATP + D-Glucose <=> ADP + D-Glucose 6-phosphate (R00299, EC 2.7.1.2). Catalysed by glucokinase: LM1816_15372.
D-Glucose 6-phosphate <=> D-Fructose 6-phosphate (R00771, EC 5.3.1.9). Catalysed by glucose-6-phosphate isomerase: LM1816_05663.
D-Ornithine <=> 5-Amino-2-oxopentanoic acid. D-Ornithine + 2-Oxo acid <=> 5-Amino-2-oxopentanoic acid + D-Amino acid (R02459, EC 2.6.1.21). Catalysed by D-alanine transaminase: dat.
Glutathione disulfide <=> Glutathione. 2 Glutathione + NADP+ <=> Glutathione disulfide + NADPH + H+ (R00115, EC 1.8.1.7). Catalysed by glutathione reductase (NADPH): gorA (LM1816_11072), LM1816_17710.
Glutathione disulfide <=> Glutathione. Hydrogen peroxide + 2 Glutathione <=> Glutathione disulfide + 2 H2O (R00274, EC 1.11.1.9). Catalysed by glutathione peroxidase: LM1816_16245.
L-Fuculose 1-phosphate <=> Glycerone phosphate. L-Fuculose 1-phosphate <=> Glycerone phosphate + (S)-Lactaldehyde (R02262, EC 4.1.2.17). Catalysed by L-fuculose-phosphate aldolase: LM1816_07538.
L-Asparagine <=> L-Aspartate. L-Asparagine + H2O <=> L-Aspartate + Ammonia (R00485, EC 3.5.1.1). Catalysed by L-asparaginase: LM1816_11937.
L-Asparagine <=> L-Aspartate. ATP + L-Aspartate + L-Glutamine + H2O <=> AMP + Diphosphate + L-Asparagine + L-Glutamate (R00578, EC 6.3.5.4). Catalysed by asparagine synthase (glutamine-hydrolysing): asnB (LM1816_09712).
ITP <=> IMP. ITP + H2O <=> IMP + Diphosphate (R00720, EC 3.6.1.66). Catalysed by XTP/dITP diphosphohydrolase: LM1816_08648.
ITP <=> IDP. ATP + IDP <=> ADP + ITP (R00722, EC 2.7.4.6). Catalysed by nucleoside-diphosphate kinase: LM1816_11872.
Ethanol <=> Acetaldehyde. Ethanol + NAD+ <=> Acetaldehyde + NADH + H+ (R00754, EC 1.1.1.1). Catalysed by acetaldehyde dehydrogenase / alcohol dehydrogenase: adhE.
D-Sorbitol <=> D-Fructose. D-Sorbitol + NAD+ <=> D-Fructose + NADH + H+ (R00875, EC 1.1.1.14). Catalysed by L-iditol 2-dehydrogenase: LM1816_02332, LM1816_10797, LM1816_16875.
ADP-ribose <=> D-Ribose 5-phosphate. ADP-ribose + H2O <=> AMP + D-Ribose 5-phosphate (R01054, EC 3.6.1.13, 3.6.1.-). Catalysed by ADP-ribose diphosphatase: LM1816_12077.
Butanal <=> Butanoyl-CoA. Butanal + CoA + NAD+ <=> Butanoyl-CoA + NADH + H+ (R01172, EC 1.2.1.10). Catalysed by acetaldehyde dehydrogenase (acetylating): LM1816_08323; acetaldehyde dehydrogenase / alcohol dehydrogenase: adhE.
Butanoylphosphate <=> Butanoyl-CoA. Butanoyl-CoA + Orthophosphate <=> CoA + Butanoylphosphate (R01174, EC 2.3.1.19). Catalysed by phosphate butyryltransferase: LM1816_17765.
O-Acetyl-L-homoserine <=> L-Homocysteine. O-Acetyl-L-homoserine + Hydrogen sulfide <=> L-Homocysteine + Acetate (R01287, EC 2.5.1.49). Catalysed by O-acetylhomoserine (thiol)-lyase: LM1816_10037.
2-Oxosuccinamate <=> Oxaloacetate. 2-Oxosuccinamate + H2O <=> Oxaloacetate + Ammonia (R00348, EC 3.5.1.3). Catalysed by omega-amidase: LM1816_09155.
Acyl-[acyl-carrier protein] <=> trans-2,3-Dehydroacyl-[acyl-carrier protein]. Acyl-[acyl-carrier protein] + NADP+ <=> trans-2,3-Dehydroacyl-[acyl-carrier protein] + NADPH + H+ (R01404, EC 1.3.1.10, 1.3.1.104). Catalysed by enoyl-[acyl-carrier protein] reductase I: fabI; enoyl-[acyl-carrier protein] reductase III: fabL.
Cob(I)alamin <=> Cobamide coenzyme. ATP + Cob(I)alamin <=> Triphosphate + Cobamide coenzyme (R01492, EC 2.5.1.154, 2.5.1.17). Catalysed by cob(I)alamin adenosyltransferase: LM1816_08488; ethanolamine utilization cobalamin adenosyltransferase: LM1816_17890.
Deoxycytidine <=> dCMP. dCMP + H2O <=> Deoxycytidine + Orthophosphate (R01664, EC 3.1.3.5). Catalysed by 5'-nucleotidase: LM1816_16690.
Butanoylphosphate <=> Butanoic acid. ATP + Butanoic acid <=> ADP + Butanoylphosphate (R01688, EC 2.7.2.7). Catalysed by butyrate kinase: LM1816_17760.
(R)-S-Lactoylglutathione <=> (R)-Lactate. (R)-S-Lactoylglutathione + H2O <=> Glutathione + (R)-Lactate (R01736, EC 3.1.2.6). Catalysed by hydroxyacylglutathione hydrolase: LM1816_07963.
O-Acetyl-L-homoserine <=> L-Homoserine. Acetyl-CoA + L-Homoserine <=> CoA + O-Acetyl-L-homoserine (R01776, EC 2.3.1.31). Catalysed by homoserine O-acetyltransferase/O-succinyltransferase: metX.
O-Acetyl-L-homoserine <=> L-Homocysteine. O-Acetyl-L-homoserine + Thiosulfate + Thioredoxin + H+ <=> L-Homocysteine + Sulfite + Thioredoxin disulfide + Acetate (R02026). Catalysed by cystathionine gamma-synthase: LM1816_09797; O-acetylhomoserine (thiol)-lyase: LM1816_10037.
(S)-Lactaldehyde <=> Methylglyoxal. (S)-Lactaldehyde + NADP+ <=> Methylglyoxal + NADPH + H+ (R02260, EC 1.1.1.283). Catalysed by methylglyoxal/glyoxal reductase: LM1816_04993.
Nicotinamide-beta-riboside <=> Nicotinamide. Nicotinamide-beta-riboside + Orthophosphate <=> Nicotinamide + alpha-D-Ribose 1-phosphate (R02294, EC 2.4.2.1). Catalysed by purine-nucleoside phosphorylase: LM1816_12012; purine-nucleoside phosphorylase: deoD.
Nicotinamide-beta-riboside <=> Nicotinamide D-ribonucleotide. Nicotinamide D-ribonucleotide + H2O <=> Nicotinamide-beta-riboside + Orthophosphate (R02323, EC 3.1.3.5). Catalysed by 5'-nucleotidase: LM1816_16690.
Nicotinamide D-ribonucleotide <=> NAD+. ATP + Nicotinamide D-ribonucleotide <=> Diphosphate + NAD+ (R00137, EC 2.7.7.18). Catalysed by nicotinate-nucleotide adenylyltransferase: LM1816_06330.
Propane-1,2-diol <=> Propanal. Propane-1,2-diol <=> Propanal + H2O (R02376, EC 4.2.1.28). Catalysed by propanediol dehydratase large subunit: LM1816_08188; propanediol dehydratase medium subunit: LM1816_17895; propanediol dehydratase small subunit: LM1816_08203.
Propane-1-ol <=> Propanal. Propane-1-ol + NAD+ <=> Propanal + NADH + H+ (R02377, EC 1.1.1.202). Catalysed by 1-propanol dehydrogenase: LM1816_08258.
L-Rhamnose <=> L-Rhamnulose (R02437, EC 5.3.1.14). Catalysed by L-rhamnose isomerase: rhaA (LM1816_03382).
L-Rhamnulose <=> L-Rhamnulose 1-phosphate. ATP + L-Rhamnulose <=> ADP + L-Rhamnulose 1-phosphate (R03014, EC 2.7.1.5). Catalysed by rhamnulokinase: rhaB.
L-Rhamnulose 1-phosphate <=> Glycerone phosphate. L-Rhamnulose 1-phosphate <=> Glycerone phosphate + (S)-Lactaldehyde (R02263, EC 4.1.2.19). Catalysed by rhamnulose-1-phosphate aldolase: rhaD.
Deoxycytidine <=> Deoxyuridine. Deoxycytidine + H2O <=> Deoxyuridine + Ammonia (R02485, EC 3.5.4.5). Catalysed by cytidine deaminase: LM1816_06195.
Deoxyuridine <=> dUMP. ATP + Deoxyuridine <=> ADP + dUMP (R02099, EC 2.7.1.21). Catalysed by thymidine kinase: LM1816_15867.
Deoxyuridine <=> dUMP. dUMP + H2O <=> Deoxyuridine + Orthophosphate (R02102, EC 3.1.3.5). Catalysed by 5'-nucleotidase: LM1816_16690.
Deoxyuridine <=> Uracil. Deoxyuridine + Orthophosphate <=> Uracil + 2-Deoxy-D-ribose 1-phosphate (R02484, EC 2.4.2.2, 2.4.2.1). Catalysed by pyrimidine-nucleoside phosphorylase: LM1816_12192; purine-nucleoside phosphorylase: LM1816_12012; purine-nucleoside phosphorylase: deoD.
(R)-S-Lactoylglutathione <=> Methylglyoxal. (R)-S-Lactoylglutathione <=> Glutathione + Methylglyoxal (R02530, EC 4.4.1.5). Catalysed by lactoylglutathione lyase: LM1816_01572, LM1816_07968, LM1816_11537.
Mannitol <=> D-Mannitol 1-phosphate. Protein N(pi)-phospho-L-histidine + Mannitol <=> Protein histidine + D-Mannitol 1-phosphate (R02704, EC 2.7.1.197). Catalysed by mannitol PTS system EIIA component: LM1816_03107; mannitol PTS system EIICBA or EIICB component: LM1816_03117.
beta-D-Fructose 6-phosphate <=> alpha-D-Glucose 6-phosphate. alpha-D-Glucose 6-phosphate <=> beta-D-Fructose 6-phosphate (R02740, EC 5.3.1.9). Catalysed by glucose-6-phosphate isomerase: LM1816_05663.
2-Deoxy-D-ribose 1-phosphate <=> 2-Deoxy-D-ribose 5-phosphate (R02749, EC 5.4.2.7). Catalysed by phosphopentomutase: deoB.
2-Deoxy-D-ribose 5-phosphate <=> D-Glyceraldehyde 3-phosphate. 2-Deoxy-D-ribose 5-phosphate <=> D-Glyceraldehyde 3-phosphate + Acetaldehyde (R01066, EC 4.1.2.4). Catalysed by deoxyribose-phosphate aldolase: deoC (LM1816_12207).
3-Oxoacyl-[acyl-carrier protein] <=> (3R)-3-Hydroxyacyl-[acyl-carrier protein]. (3R)-3-Hydroxyacyl-[acyl-carrier protein] + NADP+ <=> 3-Oxoacyl-[acyl-carrier protein] + NADPH + H+ (R02767, EC 1.1.1.100). Catalysed by 3-oxoacyl-[acyl-carrier protein] reductase: LM1816_04813, fabG, LM1816_19785.
(3R)-3-Hydroxyacyl-[acyl-carrier protein] <=> trans-2,3-Dehydroacyl-[acyl-carrier protein]. (3R)-3-Hydroxyacyl-[acyl-carrier protein] <=> trans-2,3-Dehydroacyl-[acyl-carrier protein] + H2O (R10208, EC 4.2.1.59). Catalysed by 3-hydroxyacyl-[acyl-carrier-protein] dehydratase: fabZ.
UDP-N-acetylmuramoyl-L-alanine <=> UDP-N-acetylmuramoyl-L-alanyl-D-glutamate. ATP + UDP-N-acetylmuramoyl-L-alanine + D-Glutamate <=> ADP + Orthophosphate + UDP-N-acetylmuramoyl-L-alanyl-D-glutamate (R02783, EC 6.3.2.9). Catalysed by UDP-N-acetylmuramoylalanine--D-glutamate ligase: LM1816_05328.
UDP-N-acetylmuramoyl-L-alanyl-gamma-D-glutamyl-L-lysine <=> UDPMurNAc(oyl-L-Ala-D-gamma-Glu-L-Lys-D-Ala-D-Ala). ATP + UDP-N-acetylmuramoyl-L-alanyl-gamma-D-glutamyl-L-lysine + D-Alanyl-D-alanine <=> ADP + Orthophosphate + UDPMurNAc(oyl-L-Ala-D-gamma-Glu-L-Lys-D-Ala-D-Ala) (R04573, EC 6.3.2.10). Catalysed by UDP-N-acetylmuramoyl-tripeptide--D-alanyl-D-alanine ligase: murF.
UDPMurNAc(oyl-L-Ala-D-gamma-Glu-L-Lys-D-Ala-D-Ala) <=> MurAc(oyl-L-Ala-D-gamma-Glu-L-Lys-D-Ala-D-Ala)-diphospho-undecaprenol. UDPMurNAc(oyl-L-Ala-D-gamma-Glu-L-Lys-D-Ala-D-Ala) + di-trans,poly-cis-Undecaprenyl phosphate <=> UMP + MurAc(oyl-L-Ala-D-gamma-Glu-L-Lys-D-Ala-D-Ala)-diphospho-undecaprenol (R05629, EC 2.7.8.13). Catalysed by phospho-N-acetylmuramoyl-pentapeptide-transferase: LM1816_17365.
MurAc(oyl-L-Ala-D-gamma-Glu-L-Lys-D-Ala-D-Ala)-diphospho-undecaprenol <=> Undecaprenyl-diphospho-N-acetylmuramoyl-(N-acetylglucosamine)-L-alanyl-gamma-D-glutamyl-L-lysyl-D-alanyl-D-alanine. MurAc(oyl-L-Ala-D-gamma-Glu-L-Lys-D-Ala-D-Ala)-diphospho-undecaprenol + UDP-N-acetyl-alpha-D-glucosamine <=> Undecaprenyl-diphospho-N-acetylmuramoyl-(N-acetylglucosamine)-L-alanyl-gamma-D-glutamyl-L-lysyl-D-alanyl-D-alanine + UDP (R05662, EC 2.4.1.227). Catalysed by UDP-N-acetylglucosamine--N-acetylmuramyl-(pentapeptide) pyrophosphoryl-undecaprenol N-acetylglucosamine transferase: murG.
XTP <=> Xanthosine 5'-phosphate. XTP + H2O <=> Xanthosine 5'-phosphate + Diphosphate (R02720, EC 3.6.1.66). Catalysed by XTP/dITP diphosphohydrolase: LM1816_08648.
Pantetheine <=> Pantetheine 4'-phosphate. ATP + Pantetheine <=> ADP + Pantetheine 4'-phosphate (R02971, EC 2.7.1.33). Catalysed by type I pantothenate kinase: LM1816_12952; type III pantothenate kinase: LM1816_04883.
3-Mercaptolactate <=> Mercaptopyruvate. 3-Mercaptolactate + NAD+ <=> Mercaptopyruvate + NADH + H+ (R03104, EC 1.1.1.27). Catalysed by L-lactate dehydrogenase: LM1816_06590, LM1816_09732, LM1816_16635.
UDP-N-acetylmuramoyl-L-alanine <=> UDP-N-acetylmuramate. ATP + UDP-N-acetylmuramate + L-Alanine <=> ADP + Orthophosphate + UDP-N-acetylmuramoyl-L-alanine (R03193, EC 6.3.2.8). Catalysed by UDP-N-acetylmuramate--alanine ligase: LM1816_09377.
O-Acetyl-L-homoserine <=> L-Cystathionine. O-Acetyl-L-homoserine + L-Cysteine <=> L-Cystathionine + Acetate (R03217, EC 2.5.1.48). Catalysed by cystathionine gamma-synthase: LM1816_09797.
2',3'-Cyclic AMP <=> 3'-AMP. 2',3'-Cyclic AMP + H2O <=> 3'-AMP (R03537, EC 3.1.4.16). Catalysed by 2',3'-cyclic-nucleotide 2'-phosphodiesterase: LM1816_12892.
2',3'-Cyclic UMP <=> 3'-UMP. 2',3'-Cyclic UMP + H2O <=> 3'-UMP (R03538, EC 3.1.4.16). Catalysed by 2',3'-cyclic-nucleotide 2'-phosphodiesterase: LM1816_12892.
Carbamate <=> Carbamoyl phosphate. ATP + Carbamate <=> ADP + Carbamoyl phosphate (R01395, EC 2.7.2.2, 6.3.5.5). Catalysed by carbamate kinase: arcC; carbamoyl-phosphate synthase large subunit: carB; carbamoyl-phosphate synthase small subunit: carA.
D-Allose 6-phosphate <=> D-Allulose 6-phosphate (R09030, EC 5.3.1.6). Catalysed by ribose 5-phosphate isomerase B: rpiB.
L-Selenocysteine <=> L-Alanine + Hydrogen selenide. L-Selenocysteine + Reduced acceptor <=> Hydrogen selenide + L-Alanine + Acceptor (R03599, EC 4.4.1.16). Catalysed by cysteine desulfurase / selenocysteine lyase: sufS (LM1816_13865).
Phylloquinone <=> Phylloquinol. Phylloquinone + NADH + H+ <=> Phylloquinol + NAD+ (R03816, EC 1.6.5.2). Catalysed by NAD(P)H dehydrogenase (quinone): LM1816_17520; NAD(P)H dehydrogenase (quinone): LM1816_01777.
Glutaminyl-tRNA <=> L-Glutamyl-tRNA(Gln). Glutaminyl-tRNA + L-Glutamate + Orthophosphate + ADP <=> L-Glutamyl-tRNA(Gln) + L-Glutamine + ATP + H2O (R03905, EC 6.3.5.7). Catalysed by aspartyl-tRNA(Asn)/glutamyl-tRNA(Gln) amidotransferase subunit A: gatA (LM1816_07372); aspartyl-tRNA(Asn)/glutamyl-tRNA(Gln) amidotransferase subunit B: gatB (LM1816_17545); aspartyl-tRNA(Asn)/glutamyl-tRNA(Gln) amidotransferase subunit C: gatC (LM1816_07377).
L-Glutamyl-tRNA(Gln) <=> L-Glutamate. ATP + L-Glutamate + tRNA(Gln) <=> AMP + Diphosphate + L-Glutamyl-tRNA(Gln) (R03651, EC 6.1.1.24). Catalysed by nondiscriminating glutamyl-tRNA synthetase: LM1816_08865.
2',3'-Cyclic CMP <=> 3'-CMP. 2',3'-Cyclic CMP + H2O <=> 3'-CMP (R03929, EC 3.1.4.16). Catalysed by 2',3'-cyclic-nucleotide 2'-phosphodiesterase: LM1816_12892.
O-1-Alk-1-enyl-2-acyl-sn-glycero-3-phosphoethanolamine <=> 1-Alkenyl-2-acylglycerol. O-1-Alk-1-enyl-2-acyl-sn-glycero-3-phosphoethanolamine + H2O <=> 1-Alkenyl-2-acylglycerol + Ethanolamine phosphate (R07381, EC 3.1.4.3). Catalysed by phospholipase C: plcB.
L-Selenocysteine <=> L-Selenocystathionine. O-Phosphorylhomoserine + L-Selenocysteine <=> L-Selenocystathionine + Orthophosphate (R04944, EC 2.5.1.48). Catalysed by cystathionine gamma-synthase: LM1816_09797.
L-Selenocystathionine <=> Selenohomocysteine. L-Selenocystathionine + H2O <=> Selenohomocysteine + Ammonia + Pyruvate (R04941, EC 4.4.1.13). Catalysed by cysteine-S-conjugate beta-lyase: metC; cysteine-S-conjugate beta-lyase: LM1816_05678.
Selenohomocysteine <=> L-Selenomethionine. Selenohomocysteine + 5-Methyltetrahydropteroyltri-L-glutamate <=> L-Selenomethionine + Tetrahydropteroyltri-L-glutamate (R09365, EC 2.1.1.13, 2.1.1.14). Catalysed by 5-methyltetrahydropteroyltriglutamate--homocysteine methyltransferase: metE; methionine synthase / methylenetetrahydrofolate reductase (NADH): LM1816_09787.
L-Selenomethionine <=> Selenomethionyl-tRNA(Met). ATP + L-Selenomethionine + tRNA(Met) <=> AMP + Diphosphate + Selenomethionyl-tRNA(Met) (R04773, EC 6.1.1.10). Catalysed by methionyl-tRNA synthetase: metG (LM1816_16665).
L-Selenocysteine <=> L-Selenocystathionine. O-Succinyl-L-homoserine + L-Selenocysteine <=> L-Selenocystathionine + Succinate (R04946, EC 2.5.1.48). Catalysed by cystathionine gamma-synthase: LM1816_09797.
2',3'-Cyclic GMP <=> Guanosine 3'-phosphate. 2',3'-Cyclic GMP + H2O <=> Guanosine 3'-phosphate (R05135, EC 3.1.4.16). Catalysed by 2',3'-cyclic-nucleotide 2'-phosphodiesterase: LM1816_12892.
trans-3-Chloroallyl aldehyde <=> trans-3-Chloro-2-propene-1-ol. trans-3-Chloro-2-propene-1-ol + NAD+ <=> trans-3-Chloroallyl aldehyde + NADH + H+ (R05233, EC 1.1.1.1). Catalysed by acetaldehyde dehydrogenase / alcohol dehydrogenase: adhE.
cis-3-Chloroallyl aldehyde <=> cis-3-Chloro-2-propene-1-ol. cis-3-Chloro-2-propene-1-ol + NAD+ <=> cis-3-Chloroallyl aldehyde + NADH + H+ (R05234, EC 1.1.1.1). Catalysed by acetaldehyde dehydrogenase / alcohol dehydrogenase: adhE.
4-Chlorocatechol <=> 5-Chloro-2-hydroxymuconic semialdehyde. 4-Chlorocatechol + Oxygen <=> 5-Chloro-2-hydroxymuconic semialdehyde (R05406, EC 1.13.11.2). Catalysed by catechol 2,3-dioxygenase: LM1816_00110.
Cobalt-precorrin 3 <=> Cobalt-precorrin 4. Cobalt-precorrin 3 + S-Adenosyl-L-methionine <=> Cobalt-precorrin 4 + S-Adenosyl-L-homocysteine (R05809, EC 2.1.1.131). Catalysed by precorrin-3B C17-methyltransferase / cobalt-factor III methyltransferase: cobJ.
D-Sorbitol <=> Sorbitol 6-phosphate. Protein N(pi)-phospho-L-histidine + D-Sorbitol <=> Protein histidine + Sorbitol 6-phosphate (R05820, EC 2.7.1.198). Catalysed by glucitol/sorbitol PTS system EIIA component: LM1816_10982; glucitol/sorbitol PTS system EIIB component: LM1816_10987; glucitol/sorbitol PTS system EIIC component: LM1816_10992.
(R)-Lipoate <=> Lipoyl-AMP. ATP + (R)-Lipoate <=> Diphosphate + Lipoyl-AMP (R07770, EC 6.3.1.20). Catalysed by lipoate---protein ligase: LM1816_00720, LM1816_12992.
Linamarin <=> Acetone cyanohydrin. Linamarin + H2O <=> Acetone cyanohydrin + beta-D-Glucose (R10040, EC 3.2.1.21). Catalysed by beta-glucosidase: LM1816_03032, LM1816_07222; beta-glucosidase: LM1816_18240.
(S)-2-Aminobutanoate <=> 2-Oxobutanoate. (S)-2-Aminobutanoate + 2-Oxoglutarate <=> 2-Oxobutanoate + L-Glutamate (R10991, EC 2.6.1.42). Catalysed by branched-chain amino acid aminotransferase: LM1816_14372.
(S)-2-Aminobutanoate <=> gamma-L-Glutamyl-L-2-aminobutyrate. ATP + L-Glutamate + (S)-2-Aminobutanoate <=> ADP + Orthophosphate + gamma-L-Glutamyl-L-2-aminobutyrate (R10993, EC 6.3.2.2). Catalysed by glutamate---cysteine ligase: gshAB.
(R)-Lipoate <=> Enzyme N6-(lipoyl)lysine. ATP + (R)-Lipoate + [Lipoyl-carrier protein]-L-lysine <=> Protein N6-(lipoyl)lysine + AMP + Diphosphate (R11143, EC 6.3.1.20). Catalysed by lipoate---protein ligase: LM1816_00720, LM1816_12992.
Isomaltose <=> D-Glucose. Isomaltose + H2O <=> alpha-D-Glucose + D-Glucose (R01718, EC 3.2.1.10). Catalysed by oligo-1,6-glucosidase: LM1816_04542, LM1816_08985.
Acyl-[acyl-carrier protein] <=> Acyl phosphate. Acyl-[acyl-carrier protein] + Orthophosphate <=> Acyl phosphate + Acyl-carrier protein (R12240, EC 2.3.1.274). Catalysed by phosphate acyltransferase: plsX (LM1816_11212).
(R)-Lipoate <=> Lipoylprotein. ATP + (R)-Lipoate + Glycine cleavage system H <=> Lipoylprotein + AMP + Diphosphate (R12433, EC 6.3.1.20). Catalysed by lipoate---protein ligase: LM1816_00720, LM1816_12992.
Dihydrolipoate <=> Dihydrolipoyl-AMP. ATP + Dihydrolipoate <=> Dihydrolipoyl-AMP + Diphosphate (R12434). Catalysed by lipoate---protein ligase: LM1816_00720, LM1816_12992.
Daidzin <=> Daidzein. Daidzin + H2O <=> Daidzein + beta-D-Glucose (R13051, EC 3.2.1.21). Catalysed by beta-glucosidase: LM1816_03032, LM1816_07222; beta-glucosidase: LM1816_18240.
Acyl-[acyl-carrier protein] + Malonyl-[acyl-carrier protein] <=> 3-Oxoacyl-[acyl-carrier protein] + CO2 + Acyl-carrier protein (R02768, EC 2.3.1.179). Catalysed by 3-oxoacyl-[acyl-carrier-protein] synthase II: fabF.

## Other genes on the map
atpB (LM1816_15817): F-type H+-transporting ATPase subunit a [K02108]
atpF (LM1816_15807): F-type H+-transporting ATPase subunit b [K02109]
atpE (LM1816_15812): F0F1 ATP synthase subunit C [K02110]
LM1816_04037: F0F1 ATP synthase subunit alpha [K02111; EC 7.1.2.2, 7.2.2.1]
LM1816_15797: F0F1 ATP synthase subunit alpha [K02111; EC 7.1.2.2, 7.2.2.1]
LM1816_04047: F0F1 ATP synthase subunit beta [K02112; EC 7.1.2.2, 7.2.2.1]
atpD (LM1816_15787): F0F1 ATP synthase subunit beta [K02112; EC 7.1.2.2, 7.2.2.1]
LM1816_15782: F0F1 ATP synthase subunit epsilon [K02114]
LM1816_04042: F0F1 ATP synthase subunit gamma [K02115]
LM1816_13577: glucosamine-6-phosphate deaminase [K02564; EC 3.5.99.6]
LM1816_18575: glucosamine-6-phosphate deaminase [K02564; EC 3.5.99.6]
LM1816_02202: NADH dehydrogenase FAD-containing subunit [K03885; EC 1.6.5.9]
LM1816_13765: FAD-dependent oxidoreductase [K03885; EC 1.6.5.9]
LM1816_19240: PBP1A family penicillin-binding protein [K05366; EC 2.4.99.28, 3.4.16.4]
LM1816_02862: D-alanyl-D-alanine carboxypeptidase [K07258; EC 3.4.16.4]
LM1816_11467: D-alanyl-D-alanine carboxypeptidase family protein [K07260; EC 3.4.17.14]
LM1816_09175: aminotransferase class I/II-fold pyridoxal phosphate-dependent enzyme [K08969; EC 2.6.1.117]
LM1816_10352: PBP1A family penicillin-binding protein [K12555; EC 2.4.99.28, 3.4.16.4]

## Modules complete in this genome
Valine/isoleucine biosynthesis, pyruvate => valine / 2-oxobutanoate => isoleucine (M00019)
Cysteine biosynthesis, serine => cysteine (M00021)
Shikimate pathway, phosphoenolpyruvate + erythrose-4P => chorismate (M00022)
Tryptophan biosynthesis, chorismate => tryptophan (M00023)
Tetrahydrofolate biosynthesis, GTP => THF (M00126)
C10-C20 isoprenoid biosynthesis, bacteria (M00364)
Histidine biosynthesis, PRPP => histidine (M00026)
Ornithine biosynthesis, glutamate => ornithine (M00028)
De novo purine biosynthesis, PRPP + glutamine => IMP (M00048)
Adenine ribonucleotide biosynthesis, IMP => ADP,ATP (M00049)
Guanine ribonucleotide biosynthesis, IMP => GDP,GTP (M00050)
Pyrimidine ribonucleotide biosynthesis, UMP => UDP/UTP,CDP/CTP (M00052)
Deoxyribonucleotide biosynthesis, ADP/GDP/CDP/UDP => dATP/dGTP/dCTP/dUTP (M00053)
C1-unit interconversion, prokaryotes (M00140)
Citrate cycle, first carbon oxidation, oxaloacetate => 2-oxoglutarate (M00010)
Glycolysis, core module involving three-carbon compounds (M00002)
Pentose phosphate pathway (Pentose phosphate cycle) (M00004)
PRPP biosynthesis, ribose-5P => PRPP (M00005)
Pentose phosphate pathway, oxidative phase, glucose-6P => ribulose-5P (M00006)
Glycolysis (Embden-Meyerhof pathway), glucose => pyruvate (M00001)
NAD biosynthesis, aspartate => quinolinate => NAD (M00115)
Menaquinone biosynthesis, chorismate (+ polyprenyl-PP) => menaquinol (M00116)
Pantothenate biosynthesis, valine/L-aspartate => pantothenate (M00119)
Lysine biosynthesis, acetyl-DAP pathway, aspartate => lysine (M00525)
Pentose phosphate pathway, non-oxidative phase, fructose-6P => ribose-5P (M00007)
Proline biosynthesis, glutamate => proline (M00015)
Methionine biosynthesis, aspartate => homoserine => methionine (M00017)
Threonine biosynthesis, aspartate => homoserine => threonine (M00018)
Coenzyme A biosynthesis, pantothenate => CoA (M00120)
C5 isoprenoid biosynthesis, non-mevalonate pathway (M00096)
UDP-Glc biosynthesis, Glc => UDP-Glc (M00549)
Glycine cleavage system (M00621)
Cytochrome aa3-600 menaquinol oxidase (M00416)
Isoleucine biosynthesis, threonine => 2-oxobutanoate => isoleucine (M00570)
F-type ATPase, prokaryotes and chloroplasts (M00157)
Phosphate acetyltransferase-acetate kinase pathway, acetyl-CoA => acetate (M00579)
Leucine biosynthesis, 2-oxoisovalerate => 2-oxoisocaproate (M00432)
Fatty acid biosynthesis, initiation (M00082)
Fatty acid biosynthesis, elongation (M00083)
Pyruvate oxidation, pyruvate => acetyl-CoA (M00307)
Arginine biosynthesis, ornithine => arginine (M00844)
Molybdenum cofactor biosynthesis, GTP => molybdenum cofactor (M00880)
Pyrimidine deoxyribonucleotide biosynthesis, UDP => dTTP (M00938)
Heme biosynthesis, bacteria, glutamyl-tRNA => coproporphyrin III => heme (M00926)
UDP-GlcNAc biosynthesis, prokaryotes, Fru-6P => UDP-GlcNAc (M00909)
Pyridoxal phosphate biosynthesis, R5P + glyceraldehyde-3P + glutamine => pyridoxal-P (M00916)
Thiamine salvage pathway, HMP/HET => TMP (M00899)
Cobalamin biosynthesis, anaerobic, uroporphyrinogen III => sirohydrochlorin => cobyrinate a,c-diamide (M00924)
UDP-MurNAc biosynthesis, Fru-6P => UDP-MurNAc (M00995)

## Related pathways
Glycolysis / Gluconeogenesis; Citrate cycle (TCA cycle); Pentose phosphate pathway; Pentose and glucuronate interconversions; Fructose and mannose metabolism; Galactose metabolism; Fatty acid biosynthesis; Fatty acid degradation; Mycolic acid biosynthesis; Secondary bile acid biosynthesis; Ubiquinone and other terpenoid-quinone biosynthesis; Oxidative phosphorylation; Arginine biosynthesis; Purine metabolism; Pyrimidine metabolism; Alanine, aspartate and glutamate metabolism; Glycine, serine and threonine metabolism; Monobactam biosynthesis; Cysteine and methionine metabolism; Valine, leucine and isoleucine degradation; Valine, leucine and isoleucine biosynthesis; Lysine biosynthesis; Lysine degradation; Arginine and proline metabolism; Carbapenem biosynthesis; Histidine metabolism; Tyrosine metabolism; Phenylalanine metabolism; Benzoate degradation; Tryptophan metabolism; Phenylalanine, tyrosine and tryptophan biosynthesis; Novobiocin biosynthesis; beta-Alanine metabolism; Taurine and hypotaurine metabolism; Selenocompound metabolism; Cyanoamino acid metabolism; D-Amino acid metabolism; Glutathione metabolism; Starch and sucrose metabolism; Other glycan degradation; Amino sugar and nucleotide sugar metabolism; Streptomycin biosynthesis; Biosynthesis of various nucleotide sugars; O-Antigen repeat unit biosynthesis; Exopolysaccharide biosynthesis; Peptidoglycan biosynthesis; Teichoic acid biosynthesis; Glycerolipid metabolism; Inositol phosphate metabolism; Glycerophospholipid metabolism; Pyruvate metabolism; Xylene degradation; Chloroalkane and chloroalkene degradation; Naphthalene degradation; Aminobenzoate degradation; Glyoxylate and dicarboxylate metabolism; Propanoate metabolism; Styrene degradation; Butanoate metabolism; C5-Branched dibasic acid metabolism; One carbon pool by folate; Methane metabolism; Carbon fixation by Calvin cycle; Other carbon fixation pathways; Thiamine metabolism; Riboflavin metabolism; Vitamin B6 metabolism; Nicotinate and nicotinamide metabolism; Pantothenate and CoA biosynthesis; Biotin metabolism; Lipoic acid metabolism; Folate biosynthesis; Porphyrin metabolism; Terpenoid backbone biosynthesis; Carotenoid biosynthesis; Nitrogen metabolism; Sulfur metabolism; Degradation of flavonoids; Biosynthesis of various plant secondary metabolites
